Nucleotide salvage pathway in Acinetobacter baumannii Ab33333
Subsystem of AGORA2 Acinetobacter baumannii Ab33333, a genome-scale metabolic model of Acinetobacter baumannii Ab33333, version 2.01. It holds 3 reactions and 2 genes.

1. Guanine Phosphoribosyltransferase, EC 2.4.2.22, 2.4.2.7, 2.4.2.8
   Guanine + 5-Phospho-alpha-D-ribose 1-diphosphate => GMP + Diphosphate  (cytosol)
   Genes: W9K_RS04070

2. Hypoxanthine Phosphoribosyltransferase (Hypoxanthine), EC 2.4.2.8
   Hypoxanthine + 5-Phospho-alpha-D-ribose 1-diphosphate => IMP + Diphosphate  (cytosol)
   Genes: W9K_RS04070

3. uracil phosphoribosyltransferase, EC 2.4.2.9
   5-Phospho-alpha-D-ribose 1-diphosphate + uracil => Diphosphate + UMP  (cytosol)
   Genes: W9K_RS18345 and unknown gene